EMBL GEMs Bacillus licheniformis DSM 13 ATCC 14580 ATCC 14580 DSM 13: Oxidative Phosphorylation
Organism: Bacillus licheniformis DSM 13 ATCC 14580 ATCC 14580 DSM 13
11 reactions and 19 genes.
The model file names no subsystems; reactions are grouped by the subsystem or pathway that their identifiers have in BiGG, VMH, KEGG or MetaCyc, so a group may be only a fragment of its pathway.

reaction | equation | compartment | EC | gene rule | PMID
GLCDpp: Glucose dehydrogenase (ubiquinone-8 as acceptor) (periplasm) | Ubiquinone-8 [cytosol] + D-Glucose [periplasm] + H2O [periplasm] => Ubiquinol-8 [cytosol] + D-Gluconate [periplasm] + H+ [periplasm] | several | - | SR852_RS19930 | -
L_LACD2: L-Lactate dehydrogenase (ubiquinone) | L-Lactate + Ubiquinone-8 => Pyruvate + Ubiquinol-8 | cytosol | 1.1.2.3 | SR852_RS06600 and SR852_RS06595 and SR852_RS06590 | -
L_LACD3: L-Lactate dehydrogenase (menaquinone) | L-Lactate + Menaquinone 8 => Menaquinol 8 + Pyruvate | cytosol | 1.1.2.3 | SR852_RS06600 and SR852_RS06595 and SR852_RS06590 | -
NADH10: NADH dehydrogenase (menaquinone-8 & 0 protons) | H+ + Menaquinone 8 + NADH => Menaquinol 8 + NAD+ | cytosol | - | wrbA | -
NADPHQR2: NADPH Quinone Reductase (Ubiquinone-8) | H+ + NADPH + Ubiquinone-8 => NADP+ + Ubiquinol-8 | cytosol | - | SR852_RS01130 or SR852_RS00160 | -
NADPHQR3: NADPH Quinone Reductase (Menaquinone-8) | H+ + Menaquinone 8 + NADPH => Menaquinol 8 + NADP+ | cytosol | - | SR852_RS01130 or wrbA | -
NADPHQR4: NADPH Quinone Reductase (2-Demethylmenaquinone-8) | 2-Demethylmenaquinone 8 + H+ + NADPH => 2-Demethylmenaquinol 8 + NADP+ | cytosol | - | SR852_RS01130 | -
NADTRHD: NAD transhydrogenase | NAD+ + NADPH => NADH + NADP+ | cytosol | 1.6.1.3 | SR852_RS09140 | -
NTRIR2x: Nitrite Reductase (NADH) | 5 H+ + 3 NADH + Nitrite => 2 H2O + 3 NAD+ + Ammonium | cytosol | 1.7.1.4 | nirB and nirD | -
QRr | H+ + NADPH + Ubiquinone => NADP+ + Ubiquinol | cytosol | - | SR852_RS20025 | -
TRDR: Thioredoxin reductase (NADPH) | H+ + NADPH + Oxidized thioredoxin => NADP+ + Reduced thioredoxin | cytosol | 1.8.1.9 | SR852_RS00350 or SR852_RS14445 or SR852_RS10850 or SR852_RS09245 or yumC or trxB or SR852_RS12700 or ahpF | -

Genes: SR852_RS19930, SR852_RS06600, SR852_RS06595, SR852_RS06590, wrbA, SR852_RS01130, SR852_RS00160, SR852_RS09140, nirB, nirD, SR852_RS20025, SR852_RS00350, SR852_RS14445, SR852_RS10850, SR852_RS09245, yumC, trxB, SR852_RS12700, ahpF